One subsystem of BiGGr 562_55235, a genome-scale metabolic model of Escherichia coli (genome 562.55235): 68 reactions and 65 genes.
The model file names no subsystems; reactions are grouped by the subsystem or pathway that their identifiers have in BiGG, VMH, KEGG or MetaCyc, so a group may be only a fragment of its pathway.

reaction | equation | compartment | EC | gene rule | PMID
sulfate transport via ABC system (periplasm) | ATP(4-) [cytosol] + water [cytosol] + sulfate [periplasm] → ADP(3-) [cytosol] + hydron [cytosol] + hydrogenphosphate [cytosol] + sulfate [cytosol] | several | 3.6.3.25 | (LEGNKFKD_01272 and LEGNKFKD_01271 and LEGNKFKD_01273 and LEGNKFKD_01270) or (LEGNKFKD_02976 and LEGNKFKD_02975 and LEGNKFKD_02977) or (LEGNKFKD_01273 and LEGNKFKD_01272 and LEGNKFKD_01271 and LEGNKFKD_04200) | -
nitrite transport in via proton symport, reversible (periplasm) | hydron [periplasm] + nitrite [periplasm] ⇌ hydron [cytosol] + nitrite [cytosol] | several | - | LEGNKFKD_02464 or LEGNKFKD_00374 | -
chloride transport out via proton antiport (2:1) (periplasm) | 2 chloride [periplasm] + hydron [cytosol] → 2 chloride [cytosol] + hydron [periplasm] | several | - | LEGNKFKD_03585 | -
potassium transport in via proton symport (periplasm) | hydron [periplasm] + potassium(1+) [periplasm] → hydron [cytosol] + potassium(1+) [cytosol] | several | - | (LEGNKFKD_04270 and LEGNKFKD_02393 and LEGNKFKD_00455) or LEGNKFKD_02437 or (LEGNKFKD_02393 and LEGNKFKD_02325 and LEGNKFKD_00455) or LEGNKFKD_04373 | -
selenate glutathione reductase | 4 glutathionate(1-) + 2 hydron + selenite(2-) → selenodiglutathione(2-) + glutathione disulfide(2-) + 3 water | cytosol | - | - | -
selenate glutathione reductase II | selenodiglutathione(2-) + hydron + NADPH(4-) → glutathioselenol(1-) + glutathionate(1-) + NADP(3-) | cytosol | - | - | -
selenate glutathione reductase III | glutathioselenol(1-) + NADPH(4-) → glutathionate(1-) + NADP(3-) + selanide | cytosol | - | - | -
arsenate reductase | arsenate(3-) + 2 glutathionate(1-) → arsenite(3-) + glutathione disulfide(2-) + water | cytosol | 1.20.4.1 | LEGNKFKD_01194 | -
magnesium (Mg+2) transport in/out via proton antiport (periplasm) | 2 hydron [cytosol] + magnesium(2+) [periplasm] ⇌ 2 hydron [periplasm] + magnesium(2+) [cytosol] | several | - | - | -
aerobactin secretion (to periplasm) | aerobactinate(3-) [cytosol] + hydron [periplasm] → aerobactinate(3-) [periplasm] + hydron [cytosol] | several | - | - | -
enterochelin transport (secretion periplasm) | enterobactin [periplasm] + hydron [periplasm] → enterobactin [extracellular space] + hydron [cytosol] | several | - | LEGNKFKD_00711 | -
ferroxidase | 4 iron(2+) + 4 hydron + dioxygen → 4 iron(3+) + 2 water | periplasm | 1.16.3.1 | LEGNKFKD_03617 or LEGNKFKD_00406 | -
iron (III) transport via ABC system (periplasm to cytoplasm) | ATP(4-) [cytosol] + iron(3+) [periplasm] + water [cytosol] → ADP(3-) [cytosol] + iron(3+) [cytosol] + hydron [cytosol] + hydrogenphosphate [cytosol] | several | 3.6.3.30 | - | -
cadmium (Cd+2) transport out via proton antiport (periplasm) | cadmium(2+) [cytosol] + hydron [periplasm] → cadmium(2+) [periplasm] + hydron [cytosol] | several | - | LEGNKFKD_04202 or LEGNKFKD_02988 | -
cadmium (+2) transport in via permease (no H+) | cadmium(2+) [periplasm] → cadmium(2+) [cytosol] | several | - | LEGNKFKD_00707 | -
Cadmium (Cd+2) ABC transporter (periplasm) | ATP(4-) [cytosol] + cadmium(2+) [cytosol] + water [cytosol] → ADP(3-) [cytosol] + cadmium(2+) [periplasm] + hydron [cytosol] + hydrogenphosphate [cytosol] | several | 3.6.3.3, 3.6.3.46 | LEGNKFKD_00273 | -
iron (II) transport in via proton symport (periplasm) | iron(2+) [periplasm] + hydron [periplasm] → iron(2+) [cytosol] + hydron [cytosol] | several | - | LEGNKFKD_01301 | -
iron (Fe+2) transport out via proton antiport (periplasm) | iron(2+) [cytosol] + hydron [periplasm] → iron(2+) [periplasm] + hydron [cytosol] | several | - | LEGNKFKD_04202 | -
iron (II) transport via ABC system (periplasm) | ATP(4-) [cytosol] + iron(2+) [periplasm] + water [cytosol] → ADP(3-) [cytosol] + iron(2+) [cytosol] + hydron [cytosol] + hydrogenphosphate [cytosol] | several | - | LEGNKFKD_00338 | -
iron (+2) transport in via permease (no H+) | iron(2+) [periplasm] → iron(2+) [cytosol] | several | - | LEGNKFKD_00707 | -
sodium proton antiporter (H:NA is 1.5) (periplasm) | 3 hydron [periplasm] + 2 sodium(1+) [cytosol] → 3 hydron [cytosol] + 2 sodium(1+) [periplasm] | several | - | LEGNKFKD_02507 | -
calcium / sodium antiporter (1:1) | calcium(2+) [cytosol] + sodium(1+) [periplasm] ⇌ calcium(2+) [periplasm] + sodium(1+) [cytosol] | several | - | LEGNKFKD_00553 | -
sodium proton antiporter (H:NA is 2) (periplasm) | 2 hydron [periplasm] + sodium(1+) [cytosol] → 2 hydron [cytosol] + sodium(1+) [periplasm] | several | - | LEGNKFKD_03717 | -
sodium transport out via proton antiport (cytoplasm to periplasm) | hydron [periplasm] + sodium(1+) [cytosol] → hydron [cytosol] + sodium(1+) [periplasm] | several | - | LEGNKFKD_02828 or LEGNKFKD_02472 | -
zinc (Zn+2) transport out via proton antiport (periplasm) | hydron [periplasm] + zinc(2+) [cytosol] → hydron [cytosol] + zinc(2+) [periplasm] | several | - | LEGNKFKD_04202 or LEGNKFKD_02988 | -
zinc (Zn+2) transport via ABC system (periplasm) | ATP(4-) [cytosol] + water [cytosol] + zinc(2+) [periplasm] → ADP(3-) [cytosol] + hydron [cytosol] + hydrogenphosphate [cytosol] + zinc(2+) [cytosol] | several | 3.6.3.5 | LEGNKFKD_01847 and LEGNKFKD_01848 and LEGNKFKD_01849 | -
Zinc (Zn+2) ABC transporter, efflux (periplasm) | ATP(4-) [cytosol] + water [cytosol] + zinc(2+) [cytosol] → ADP(3-) [cytosol] + hydron [cytosol] + hydrogenphosphate [cytosol] + zinc(2+) [periplasm] | several | 3.6.3.5 | LEGNKFKD_00273 | -
zinc transport in via permease (no H+) | zinc(2+) [periplasm] → zinc(2+) [cytosol] | several | - | LEGNKFKD_00707 | -
potassium transport out via proton antiport (periplasm) | hydron [periplasm] + potassium(1+) [cytosol] → hydron [cytosol] + potassium(1+) [periplasm] | several | - | LEGNKFKD_00391 or LEGNKFKD_03689 or LEGNKFKD_02472 or LEGNKFKD_02828 | -
Potassium ABC transporter (periplasm) | ATP(4-) [cytosol] + water [cytosol] + potassium(1+) [periplasm] → ADP(3-) [cytosol] + hydron [cytosol] + potassium(1+) [cytosol] + hydrogenphosphate [cytosol] | several | 3.6.3.10, 3.6.3.12 | LEGNKFKD_03046 and LEGNKFKD_03047 and LEGNKFKD_03048 | -
mercury (Hg+2) transport out via proton antiport (periplasm) | hydron [periplasm] + mercury(2+) [cytosol] → hydron [cytosol] + mercury(2+) [periplasm] | several | - | LEGNKFKD_04202 | -
sulfate transport in via proton symport (periplasm to cytoplasm) | hydron [periplasm] + sulfate [periplasm] → hydron [cytosol] + sulfate [cytosol] | several | - | LEGNKFKD_01281 | -
Cuprous Oxidase (Cu+1) | 4 copper(1+) + 4 hydron + dioxygen → 4 copper(2+) + 2 water | periplasm | 1.16.3 | LEGNKFKD_03617 | -
copper transport in via permease (no H+) | copper(2+) [periplasm] → copper(2+) [cytosol] | several | - | LEGNKFKD_00707 | -
Copper (Cu+2) ABC transporter (periplasm) | ATP(4-) [cytosol] + copper(2+) [cytosol] + water [cytosol] → ADP(3-) [cytosol] + copper(2+) [periplasm] + hydron [cytosol] + hydrogenphosphate [cytosol] | several | 3.6.3, 3.6.3.4 | LEGNKFKD_00273 | -
cobalt (Co+2) transport out via proton antiport (periplasm) | cobalt(2+) [cytosol] + hydron [periplasm] → cobalt(2+) [periplasm] + hydron [cytosol] | several | - | LEGNKFKD_02988 or LEGNKFKD_04202 | -
cobalt transport in via permease (no H+) | cobalt(2+) [periplasm] → cobalt(2+) [cytosol] | several | - | LEGNKFKD_00707 or LEGNKFKD_04301 | -
Cobalt (Co+2) ABC transporter (periplasm) | ATP(4-) [cytosol] + cobalt(2+) [cytosol] + water [cytosol] → ADP(3-) [cytosol] + cobalt(2+) [periplasm] + hydron [cytosol] + hydrogenphosphate [cytosol] | several | - | LEGNKFKD_00273 | -
calcium (Ca+2) transport out via proton antiport (periplasm) | calcium(2+) [cytosol] + hydron [periplasm] → calcium(2+) [periplasm] + hydron [cytosol] | several | - | LEGNKFKD_02472 | -
nickle (Ni+2) transport out via proton antiport (periplasm) | hydron [periplasm] + nickel(2+) [cytosol] → hydron [cytosol] + nickel(2+) [periplasm] | several | - | LEGNKFKD_04202 or LEGNKFKD_02988 | -
nickel transport via ABC system (uptake, periplasm) | ATP(4-) [cytosol] + water [cytosol] + nickel(2+) [periplasm] → ADP(3-) [cytosol] + hydron [cytosol] + nickel(2+) [cytosol] + hydrogenphosphate [cytosol] | several | 3.6.3.24 | (LEGNKFKD_00262 and LEGNKFKD_00266 and LEGNKFKD_00263 and LEGNKFKD_00265 and LEGNKFKD_00264) or LEGNKFKD_03864 | -
Nickle (Ni+2) ABC transporter (periplasm) | ATP(4-) [cytosol] + water [cytosol] + nickel(2+) [cytosol] → ADP(3-) [cytosol] + hydron [cytosol] + nickel(2+) [periplasm] + hydrogenphosphate [cytosol] | several | 3.6.3.24 | LEGNKFKD_00273 | -
nickel (+2) transport in via permease (no H+) | nickel(2+) [periplasm] → nickel(2+) [cytosol] | several | - | LEGNKFKD_04301 | -
manganese (Mn+2) transport out via proton antiport (periplasm) | hydron [periplasm] + manganese(2+) [cytosol] → hydron [cytosol] + manganese(2+) [periplasm] | several | - | LEGNKFKD_04202 or LEGNKFKD_02988 | -
manganese transport in via permease (no H+) | manganese(2+) [periplasm] → manganese(2+) [cytosol] | several | - | LEGNKFKD_00707 | -
phosphate reversible transport via symport (periplasm) | hydron [periplasm] + hydrogenphosphate [periplasm] → hydron [cytosol] + hydrogenphosphate [cytosol] | several | - | LEGNKFKD_00248 or LEGNKFKD_00248 | -
nitrate transport in via nitrite antiport (periplasm) | nitrite [cytosol] + nitrate [periplasm] → nitrite [periplasm] + nitrate [cytosol] | several | - | LEGNKFKD_02464 or LEGNKFKD_02225 | -
Enterochelin Esterase | enterobactin + 3 water → 3 N-(2,3-dihydroxybenzoyl)-L-serinate + 3 hydron | cytosol | 3.1.1 | LEGNKFKD_03160 | -
Copper (Cu +1) ABC transporter (periplasm) | ATP(4-) [cytosol] + copper(1+) [cytosol] + water [cytosol] → ADP(3-) [cytosol] + copper(1+) [periplasm] + hydron [cytosol] + hydrogenphosphate [cytosol] | several | 3.6.3.54 | LEGNKFKD_03228 | -
Mercury (Hg+2) ABC transporter (periplasm) | ATP(4-) [cytosol] + water [cytosol] + mercury(2+) [cytosol] → ADP(3-) [cytosol] + hydron [cytosol] + mercury(2+) [periplasm] + hydrogenphosphate [cytosol] | several | - | LEGNKFKD_00273 | -
silver transport out via proton antiport | silver(1+) [cytosol] + hydron [extracellular space] → silver(1+) [extracellular space] + hydron [cytosol] | several | - | LEGNKFKD_03175 and LEGNKFKD_03173 and LEGNKFKD_03174 and LEGNKFKD_03172 | -
ammonia reversible transport (periplasm) | ammonium [periplasm] ⇌ ammonium [cytosol] | several | - | LEGNKFKD_03260 | -
phosphate transport via ABC system (uptake, periplasm) | ATP(4-) [cytosol] + water [cytosol] + hydrogenphosphate [periplasm] → ADP(3-) [cytosol] + hydron [cytosol] + 2 hydrogenphosphate [cytosol] | several | 3.6.3.27 | LEGNKFKD_04399 and LEGNKFKD_04397 and LEGNKFKD_04396 and LEGNKFKD_04398 | -
tungstate transport via ABC system (periplasm) | ATP(4-) [cytosol] + water [cytosol] + tungstate [periplasm] → ADP(3-) [cytosol] + hydron [cytosol] + hydrogenphosphate [cytosol] + tungstate [cytosol] | several | 3.6.3.55 | LEGNKFKD_02976 and LEGNKFKD_02975 and LEGNKFKD_02977 | -
molybdate transport via ABC system (periplasm) | ATP(4-) [cytosol] + water [cytosol] + molybdate [periplasm] → ADP(3-) [cytosol] + hydron [cytosol] + molybdate [cytosol] + hydrogenphosphate [cytosol] | several | 3.6.3.29 | (LEGNKFKD_02976 and LEGNKFKD_02975 and LEGNKFKD_02977) or (LEGNKFKD_01273 and LEGNKFKD_01272 and LEGNKFKD_01271 and LEGNKFKD_04200) or (LEGNKFKD_01270 and LEGNKFKD_01273 and LEGNKFKD_01272 and LEGNKFKD_01271) | -
Magnesium (Mg+2) ABC transporter (ubtake, periplasm) | ATP(4-) [cytosol] + water [cytosol] + magnesium(2+) [periplasm] → ADP(3-) [cytosol] + hydron [cytosol] + magnesium(2+) [cytosol] + hydrogenphosphate [cytosol] | several | 3.6.3.2 | LEGNKFKD_03864 | -
magnesium (+2) transport in via diffusion | magnesium(2+) [periplasm] → magnesium(2+) [cytosol] | several | - | LEGNKFKD_04301 | -
selenatenate transport via ABC system (periplasm) | ATP(4-) [cytosol] + water [cytosol] + selenate [periplasm] → ADP(3-) [cytosol] + hydron [cytosol] + hydrogenphosphate [cytosol] + selenate [cytosol] | several | - | (LEGNKFKD_01272 and LEGNKFKD_01273 and LEGNKFKD_01270 and LEGNKFKD_01271) or (LEGNKFKD_01272 and LEGNKFKD_01273 and LEGNKFKD_04200 and LEGNKFKD_01271) | -
selenate reductase | menaquinol-8 + selenate → water + menaquinone-8 + selenite(2-) | cytosol | - | LEGNKFKD_02130 | -
chloride ion transport in via diffusion (periplasm) | chloride [periplasm] → chloride [cytosol] | several | - | LEGNKFKD_02125 | -
phosphate export via facillated diffusion (periplasm) | hydrogenphosphate [cytosol] → hydrogenphosphate [periplasm] | several | - | LEGNKFKD_04098 | -
aminoalkylphosphonate N-acetyltransferase | acetyl-CoA(4-) + (aminomethyl)phosphonate(1-) → (acetamidomethyl)phosphonate(1-) + coenzyme A(4-) | cytosol | - | LEGNKFKD_04019 | -
selenite ABC transporter (periplasm) | ATP(4-) [cytosol] + water [cytosol] + selenite(2-) [periplasm] → ADP(3-) [cytosol] + hydron [cytosol] + hydrogenphosphate [cytosol] + selenite(2-) [cytosol] | several | - | (LEGNKFKD_01272 and LEGNKFKD_01273 and LEGNKFKD_01270 and LEGNKFKD_01271) or (LEGNKFKD_01272 and LEGNKFKD_01273 and LEGNKFKD_04200 and LEGNKFKD_01271) | -
o2 transport via diffusion (periplasm) | dioxygen [periplasm] ⇌ dioxygen [cytosol] | several | - | none (spontaneous) | -
Hydrogen sulfide oxidation | hydrogen sulfide + 2 dioxygen → 2 hydron + sulfate | cytosol | - | - | -
NO transport (diffusion) | nitric oxide [periplasm] ⇌ nitric oxide [cytosol] | several | - | none (spontaneous) | -
nitrious oxide transport (diffusion) | dinitrogen oxide [periplasm] ⇌ dinitrogen oxide [cytosol] | several | - | none (spontaneous) | -
SO2 transport via diffusion (periplasm) | sulfur dioxide [periplasm] ⇌ sulfur dioxide [cytosol] | several | - | none (spontaneous) | -

Genes: LEGNKFKD_01272, LEGNKFKD_01271, LEGNKFKD_01273, LEGNKFKD_01270, LEGNKFKD_02976, LEGNKFKD_02975, LEGNKFKD_02977, LEGNKFKD_04200, LEGNKFKD_04270, LEGNKFKD_02393, LEGNKFKD_00455, LEGNKFKD_02437, LEGNKFKD_02325, LEGNKFKD_04373, LEGNKFKD_00338, LEGNKFKD_03160, LEGNKFKD_00711, LEGNKFKD_03228, LEGNKFKD_00273, LEGNKFKD_03617, LEGNKFKD_00406, LEGNKFKD_03175, LEGNKFKD_03173, LEGNKFKD_03174, LEGNKFKD_03172, LEGNKFKD_04202, LEGNKFKD_02988, LEGNKFKD_01847, LEGNKFKD_01848, LEGNKFKD_01849, LEGNKFKD_01301, LEGNKFKD_03046, LEGNKFKD_03047, LEGNKFKD_03048, LEGNKFKD_02507, LEGNKFKD_03717, LEGNKFKD_03260, LEGNKFKD_02464, LEGNKFKD_00374, LEGNKFKD_02225, LEGNKFKD_04399, LEGNKFKD_04397, LEGNKFKD_04396, LEGNKFKD_04398, LEGNKFKD_00262, LEGNKFKD_00266, LEGNKFKD_00263, LEGNKFKD_00265, LEGNKFKD_00264, LEGNKFKD_03864, LEGNKFKD_01194, LEGNKFKD_00391, LEGNKFKD_03689, LEGNKFKD_02472, LEGNKFKD_02828, LEGNKFKD_01281, LEGNKFKD_00707, LEGNKFKD_04301, LEGNKFKD_00553, LEGNKFKD_03585, LEGNKFKD_00248, LEGNKFKD_02125, LEGNKFKD_04098, LEGNKFKD_04019, LEGNKFKD_02130

Subsystem: Inorganic Ion Transport and Metabolism